Pathway: Metabolic pathways - Aquipluma nitroreducens (part 6 of 7)
KEGG pathway anf01100
Organism: Aquipluma nitroreducens (Prokaryotes > Bacteria > Bacteroidota > Aquipluma)
Genes are placed on KEGG's reference pathway by orthology. The organism may not use every step.

Further reactions:
  Hypoxanthine <=> Adenine. Adenine + H2O <=> Hypoxanthine + Ammonia (R01244, EC 3.5.4.2). Catalysed by adenine deaminase: AQPE_2195.
  Hypoxanthine <=> Deoxyinosine. Deoxyinosine + Orthophosphate <=> Hypoxanthine + 2-Deoxy-D-ribose 1-phosphate (R02748, EC 2.4.2.1). Catalysed by purine-nucleoside phosphorylase: AQPE_1613.
  IMP <=> Hypoxanthine. IMP + Diphosphate <=> Hypoxanthine + 5-Phospho-alpha-D-ribose 1-diphosphate (R01132, EC 2.4.2.8). Catalysed by hypoxanthine phosphoribosyltransferase: AQPE_3495.
  Dimethylallyl diphosphate <=> tRNA containing 6-isopentenyladenosine. Dimethylallyl diphosphate + tRNA adenine <=> Diphosphate + tRNA containing 6-isopentenyladenosine (R01122, EC 2.5.1.75). Catalysed by tRNA dimethylallyltransferase: AQPE_3431, AQPE_3937.
  3-Methyl-2-oxobutanoic acid <=> [Dihydrolipoyllysine-residue (2-methylpropanoyl)transferase] S-(2-methylpropanoyl)dihydrolipoyllysine. 3-Methyl-2-oxobutanoic acid + Enzyme N6-(lipoyl)lysine <=> [Dihydrolipoyllysine-residue (2-methylpropanoyl)transferase] S-(2-methylpropanoyl)dihydrolipoyllysine + CO2 (R01701, EC 1.2.4.4). Catalysed by 2-oxoisovalerate dehydrogenase E1 component: AQPE_3533, AQPE_4976.
  2-Oxobutanoate <=> 2-(alpha-Hydroxypropyl)thiamine diphosphate. 2-Oxobutanoate + Thiamin diphosphate <=> 2-(alpha-Hydroxypropyl)thiamine diphosphate + CO2 (R10996, EC 1.2.4.4). Catalysed by 2-oxoisovalerate dehydrogenase E1 component: AQPE_3533, AQPE_4976.
  2-(alpha-Hydroxypropyl)thiamine diphosphate <=> Enzyme N6-(S-propyldihydrolipoyl)lysine. 2-(alpha-Hydroxypropyl)thiamine diphosphate + Enzyme N6-(lipoyl)lysine <=> Enzyme N6-(S-propyldihydrolipoyl)lysine + Thiamin diphosphate (R10997, EC 1.2.4.4). Catalysed by 2-oxoisovalerate dehydrogenase E1 component: AQPE_3533, AQPE_4976.
  (S)-3-Methyl-2-oxopentanoic acid <=> [Dihydrolipoyllysine-residue (2-methylpropanoyl)transferase] S-(2-methylbutanoyl)dihydrolipoyllysine. (S)-3-Methyl-2-oxopentanoic acid + Enzyme N6-(lipoyl)lysine <=> [Dihydrolipoyllysine-residue (2-methylpropanoyl)transferase] S-(2-methylbutanoyl)dihydrolipoyllysine + CO2 (R04225, EC 1.2.4.4). Catalysed by 2-oxoisovalerate dehydrogenase E1 component: AQPE_3533, AQPE_4976.
  alpha-D-Glucose <=> D-Fructose (R00878, EC 5.3.1.5). Catalysed by xylose isomerase: AQPE_1323.
  D-Fructose <=> D-Fructose 6-phosphate. ATP + D-Fructose <=> ADP + D-Fructose 6-phosphate (R00760, EC 2.7.1.1, 2.7.1.4). Catalysed by hexokinase: AQPE_4485; fructokinase: AQPE_3512.
  D-Fructose 1-phosphate <=> Glycerone phosphate. D-Fructose 1-phosphate <=> Glycerone phosphate + D-Glyceraldehyde (R02568, EC 4.1.2.13). Catalysed by fructose-bisphosphate aldolase, class II: AQPE_3456, AQPE_3457.
  alpha-D-Glucose <=> beta-D-Glucose (R01602, EC 5.1.3.3). Catalysed by aldose 1-epimerase: AQPE_1020, AQPE_1945, AQPE_4147.
  beta-D-Glucose <=> beta-D-Glucose 6-phosphate. ATP + beta-D-Glucose <=> ADP + beta-D-Glucose 6-phosphate (R01600, EC 2.7.1.1, 2.7.1.2). Catalysed by hexokinase: AQPE_4485; glucokinase: AQPE_2661.
  alpha-D-Glucose <=> Dextrin. Dextrin + H2O <=> D-Glucose + Dextrin (R01791, EC 3.2.1.3). Catalysed by glucan 1,4-alpha-glucosidase: AQPE_0206, AQPE_0207.
  CTP <=> CMP. CTP + H2O <=> CMP + Diphosphate (R00515, EC 3.6.1.-). Catalysed by nucleoside triphosphate pyrophosphatase: AQPE_1656.
  CMP <=> Cytidine. CMP + H2O <=> Cytidine + Orthophosphate (R00511, EC 3.1.3.5). Catalysed by 5'-nucleotidase: AQPE_0919; 5'/3'-nucleotidase: AQPE_4213.
  Cytidine <=> Uridine. Cytidine + H2O <=> Uridine + Ammonia (R01878, EC 3.5.4.5). Catalysed by cytidine deaminase: AQPE_3314.
  Cytidine <=> Cytosine. Cytidine + Orthophosphate <=> Cytosine + alpha-D-Ribose 1-phosphate (R02296, EC 2.4.2.2). Catalysed by purine/pyrimidine-nucleoside phosphorylase: AQPE_0793.
  CMP <=> Cytidine. ATP + Cytidine <=> ADP + CMP (R00513, EC 2.7.1.48). Catalysed by uridine kinase: AQPE_0931, AQPE_1331.
  CMP <=> Cytidine. UTP + Cytidine <=> UDP + CMP (R00516). Catalysed by uridine kinase: AQPE_0931, AQPE_1331.
  CMP <=> Cytidine. GTP + Cytidine <=> GDP + CMP (R00517, EC 2.7.1.48). Catalysed by uridine kinase: AQPE_0931, AQPE_1331.
  CMP <=> Cytidine. dATP + Cytidine <=> dADP + CMP (R01548). Catalysed by uridine kinase: AQPE_0931, AQPE_1331.
  CMP <=> Cytidine. dGTP + Cytidine <=> dGDP + CMP (R02091). Catalysed by uridine kinase: AQPE_0931, AQPE_1331.
  CMP <=> Cytidine. dCTP + Cytidine <=> dCDP + CMP (R02371). Catalysed by uridine kinase: AQPE_0931, AQPE_1331.
  CMP <=> Cytidine. dUTP + Cytidine <=> dUDP + CMP (R02372). Catalysed by uridine kinase: AQPE_0931, AQPE_1331.
  CDP <=> CMP. ATP + CMP <=> ADP + CDP (R00512, EC 2.7.4.25). Catalysed by CMP/dCMP kinase: AQPE_4830.
  dUMP <=> dCMP. dCMP + H2O <=> dUMP + Ammonia (R01663, EC 3.5.4.12). Catalysed by dCMP deaminase: AQPE_2356.
  L-Lysine <=> (3S)-3,6-Diaminohexanoate (R00461, EC 5.4.3.2). Catalysed by lysine 2,3-aminomutase: AQPE_4999.
  Glutaconyl-1-CoA <=> Crotonoyl-CoA. Glutaconyl-1-CoA <=> Crotonoyl-CoA + CO2 (R03028, EC 1.3.8.6, 7.2.4.5). Catalysed by carboxybiotin decarboxylase: AQPE_3750, AQPE_3751.
  D-Lysine <=> 6-Amino-2-oxohexanoate. D-Lysine + 2-Oxo acid <=> 6-Amino-2-oxohexanoate + D-Amino acid (R02851, EC 2.6.1.21). Catalysed by D-alanine transaminase: AQPE_1106.
  L-Serine <=> Dehydroalanine. L-Serine <=> Dehydroalanine + H2O (R00590, EC 4.3.1.17). Catalysed by L-serine dehydratase: AQPE_0896.
  L-Serine <=> 5,10-Methylenetetrahydromethanopterin. L-Serine + 5,6,7,8-Tetrahydromethanopterin <=> 5,10-Methylenetetrahydromethanopterin + Glycine + H2O (R09099, EC 2.1.2.1). Catalysed by glycine hydroxymethyltransferase: AQPE_5006.
  N-Acetyl-D-glucosamine <=> N-Acetyl-D-mannosamine (R01207, EC 5.1.3.8). Catalysed by N-acylglucosamine 2-epimerase: AQPE_4368.
  Chitobiose <=> N-Acetyl-D-glucosamine. Chitobiose + H2O <=> 2 N-Acetyl-D-glucosamine (R00022, EC 3.2.1.52). Catalysed by hexosaminidase: AQPE_1482, AQPE_2637.
  Uroporphyrinogen I <=> Coproporphyrinogen I. Uroporphyrinogen I <=> Coproporphyrinogen I + 4 CO2 (R04972, EC 4.1.1.37). Catalysed by uroporphyrinogen decarboxylase: AQPE_3921.
  Heme <=> Heme O. Heme + H2O + trans,trans-Farnesyl diphosphate <=> Heme O + Diphosphate (R07411, EC 2.5.1.141). Catalysed by heme o synthase: AQPE_0085.
  Hydroxyproline <=> L-1-Pyrroline-3-hydroxy-5-carboxylate. Hydroxyproline + NAD+ <=> L-1-Pyrroline-3-hydroxy-5-carboxylate + NADH + H+ (R03291, EC 1.5.1.2). Catalysed by pyrroline-5-carboxylate reductase: AQPE_0602, AQPE_0962.
  Hydroxyproline <=> L-1-Pyrroline-3-hydroxy-5-carboxylate. Hydroxyproline + NADP+ <=> L-1-Pyrroline-3-hydroxy-5-carboxylate + NADPH + H+ (R03293, EC 1.5.1.2). Catalysed by pyrroline-5-carboxylate reductase: AQPE_0602, AQPE_0962.
  Hydroxyproline <=> (S)-1-Pyrroline-5-carboxylate. Hydroxyproline <=> (S)-1-Pyrroline-5-carboxylate + H2O (R11819, EC 4.2.1.172). Catalysed by trans-4-hydroxy-L-proline dehydratase: AQPE_2112.
  alpha-D-Ribose 1-phosphate <=> D-Ribose 5-phosphate (R01057, EC 5.4.2.2). Catalysed by phosphoglucomutase: AQPE_1040.
  UMP <=> UTP. UTP + H2O <=> UMP + Diphosphate (R00662, EC 3.6.1.-). Catalysed by nucleoside triphosphate pyrophosphatase: AQPE_1656.
  UMP <=> Uridine. UMP + H2O <=> Uridine + Orthophosphate (R00963, EC 3.1.3.5). Catalysed by 5'-nucleotidase: AQPE_0919; 5'/3'-nucleotidase: AQPE_4213.
  UMP <=> Uracil. UMP + Diphosphate <=> Uracil + 5-Phospho-alpha-D-ribose 1-diphosphate (R00966, EC 2.4.2.9). Catalysed by uracil phosphoribosyltransferase: AQPE_1715.
  UMP <=> Uridine. UTP + Uridine <=> UDP + UMP (R00967). Catalysed by uridine kinase: AQPE_0931, AQPE_1331.
  UMP <=> Uridine. GTP + Uridine <=> GDP + UMP (R00968, EC 2.7.1.48). Catalysed by uridine kinase: AQPE_0931, AQPE_1331.
  UMP <=> Uridine. ITP + Uridine <=> IDP + UMP (R00970). Catalysed by uridine kinase: AQPE_0931, AQPE_1331.
  UMP <=> Uridine. dGTP + Uridine <=> dGDP + UMP (R01880). Catalysed by uridine kinase: AQPE_0931, AQPE_1331.
  UMP <=> Uridine. dTTP + Uridine <=> dTDP + UMP (R02097). Catalysed by uridine kinase: AQPE_0931, AQPE_1331.
  UMP <=> Uridine. dCTP + Uridine <=> dCDP + UMP (R02327). Catalysed by uridine kinase: AQPE_0931, AQPE_1331.
  UMP <=> Uridine. dUTP + Uridine <=> dUDP + UMP (R02332). Catalysed by uridine kinase: AQPE_0931, AQPE_1331.
  Thiamin diphosphate <=> Thiamin monophosphate. Thiamin diphosphate + H2O <=> Thiamin monophosphate + Orthophosphate (R00615, EC 3.6.1.-). Catalysed by ribosome biogenesis GTPase / thiamine phosphate phosphatase: AQPE_2308.
  Thiamin diphosphate <=> Thiamin triphosphate. Thiamin diphosphate + ADP <=> Thiamin triphosphate + AMP (R11319, EC 2.7.4.3). Catalysed by adenylate kinase: AQPE_3494.
  Inositol 1-phosphate <=> myo-Inositol. Inositol 1-phosphate + H2O <=> myo-Inositol + Orthophosphate (R01185, EC 3.1.3.25). Catalysed by myo-inositol-1(or 4)-monophosphatase: AQPE_3335.
  D-Tagaturonate <=> D-Fructuronate (R11624, EC 5.1.2.7). Catalysed by tagaturonate epimerase: AQPE_3855.
  Menaquinone <=> Menaquinol. Menaquinone + H+ + NADH <=> Menaquinol + NAD+ (R02964, EC 1.6.5.2). Catalysed by NAD(P)H dehydrogenase (quinone): AQPE_3687.
  2-Polyprenyl-6-methoxy-1,4-benzoquinone <=> 2-Polyprenyl-3-methyl-6-methoxy-1,4-benzoquinone. 2-Polyprenyl-6-methoxy-1,4-benzoquinone + S-Adenosyl-L-methionine <=> 2-Polyprenyl-3-methyl-6-methoxy-1,4-benzoquinone + S-Adenosyl-L-homocysteine (R08774). Catalysed by demethylmenaquinone methyltransferase / 2-methoxy-6-polyprenyl-1,4-benzoquinol methylase: AQPE_3451.
  Links Ubiquinol and Ubiquinone. 2 Ubiquinol + Oxygen + 4 H+ <=> 2 Ubiquinone + 2 H2O + 4 H+ (R11325, EC 7.1.1.7). Catalysed by cytochrome bd ubiquinol oxidase subunit I: AQPE_0647, AQPE_0748, AQPE_4340; cytochrome bd ubiquinol oxidase subunit II: AQPE_0646, AQPE_0747, AQPE_4341.
  L-Aspartate 4-semialdehyde <=> L-Homocysteine. Hydrogen sulfide + L-Aspartate 4-semialdehyde + 2 Reduced ferredoxin + 2 H+ <=> L-Homocysteine + H2O + 2 Oxidized ferredoxin (R12505, EC 2.8.1.16). Catalysed by L-aspartate semialdehyde sulfurtransferase: AQPE_2027; L-aspartate semialdehyde sulfurtransferase ferredoxin: AQPE_2026.
  meso-2,6-Diaminoheptanedioate <=> UDP-N-acetylmuramoyl-L-alanyl-gamma-D-glutamyl-meso-2,6-diaminopimelate. ATP + UDP-N-acetylmuramoyl-L-alanyl-D-glutamate + meso-2,6-Diaminoheptanedioate <=> ADP + Orthophosphate + UDP-N-acetylmuramoyl-L-alanyl-gamma-D-glutamyl-meso-2,6-diaminopimelate (R02788, EC 6.3.2.13). Catalysed by UDP-N-acetylmuramoyl-L-alanyl-D-glutamate--2,6-diaminopimelate ligase: AQPE_3034.
  UDP-N-acetylmuramoyl-L-alanyl-gamma-D-glutamyl-meso-2,6-diaminopimelate <=> UDP-N-acetylmuramoyl-L-alanyl-D-glutamyl-6-carboxy-L-lysyl-D-alanyl-D-alanine. ATP + UDP-N-acetylmuramoyl-L-alanyl-gamma-D-glutamyl-meso-2,6-diaminopimelate + D-Alanyl-D-alanine <=> ADP + Orthophosphate + UDP-N-acetylmuramoyl-L-alanyl-D-glutamyl-6-carboxy-L-lysyl-D-alanyl-D-alanine (R04617, EC 6.3.2.10). Catalysed by Alr-MurF fusion protein: AQPE_1374; UDP-N-acetylmuramoyl-tripeptide--D-alanyl-D-alanine ligase: AQPE_3379.
  UDP-N-acetylmuramoyl-L-alanyl-D-glutamyl-6-carboxy-L-lysyl-D-alanyl-D-alanine <=> Undecaprenyl-diphospho-N-acetylmuramoyl-L-alanyl-D-glutamyl-meso-2,6-diaminopimeloyl-D-alanyl-D-alanine. UDP-N-acetylmuramoyl-L-alanyl-D-glutamyl-6-carboxy-L-lysyl-D-alanyl-D-alanine + di-trans,poly-cis-Undecaprenyl phosphate <=> UMP + Undecaprenyl-diphospho-N-acetylmuramoyl-L-alanyl-D-glutamyl-meso-2,6-diaminopimeloyl-D-alanyl-D-alanine (R05630, EC 2.7.8.13). Catalysed by phospho-N-acetylmuramoyl-pentapeptide-transferase: AQPE_3035.
  Undecaprenyl-diphospho-N-acetylmuramoyl-L-alanyl-D-glutamyl-meso-2,6-diaminopimeloyl-D-alanyl-D-alanine <=> Undecaprenyl-diphospho-N-acetylmuramoyl-(N-acetylglucosamine)-L-alanyl-D-glutamyl-meso-2,6-diaminopimeloyl-D-alanyl-D-alanine. Undecaprenyl-diphospho-N-acetylmuramoyl-L-alanyl-D-glutamyl-meso-2,6-diaminopimeloyl-D-alanyl-D-alanine + UDP-N-acetyl-alpha-D-glucosamine <=> Undecaprenyl-diphospho-N-acetylmuramoyl-(N-acetylglucosamine)-L-alanyl-D-glutamyl-meso-2,6-diaminopimeloyl-D-alanyl-D-alanine + UDP (R05032, EC 2.4.1.227). Catalysed by UDP-N-acetylglucosamine--N-acetylmuramyl-(pentapeptide) pyrophosphoryl-undecaprenol N-acetylglucosamine transferase: AQPE_3038.
  Sucrose <=> D-Glucose + D-Fructose. Sucrose + H2O <=> D-Fructose + D-Glucose (R00801, EC 3.2.1.20). Catalysed by alpha-glucosidase: AQPE_1033, AQPE_1063, AQPE_4512.
  UDP-glucose <=> alpha,alpha'-Trehalose 6-phosphate. UDP-glucose + alpha-D-Glucose 6-phosphate <=> UDP + alpha,alpha'-Trehalose 6-phosphate (R02737, EC 2.4.1.15). Catalysed by trehalose 6-phosphate synthase/phosphatase: AQPE_1344.
  alpha,alpha'-Trehalose 6-phosphate <=> alpha,alpha-Trehalose. alpha,alpha'-Trehalose 6-phosphate + H2O <=> alpha,alpha-Trehalose + Orthophosphate (R02778, EC 3.1.3.12). Catalysed by trehalose 6-phosphate synthase/phosphatase: AQPE_1344.
  Cellobiose <=> D-Glucose. Cellobiose + H2O <=> 2 D-Glucose (R00306, EC 3.2.1.21). Catalysed by beta-glucosidase: AQPE_0143, AQPE_0295, AQPE_0317, AQPE_1500, AQPE_2623, AQPE_2800, AQPE_2812, AQPE_3722, AQPE_4538, AQPE_4541, AQPE_4542, AQPE_4543, AQPE_4594.
  Cellobiose <=> D-Glucose 1-phosphate. Cellobiose + Orthophosphate <=> D-Glucose 1-phosphate + D-Glucose (R00952, EC 2.4.1.20). Catalysed by cellobiose phosphorylase: AQPE_2680.
  Cellulose <=> Cellodextrin. Cellulose + H2O <=> Cellulose + Cellodextrin (R11307, EC 3.2.1.4). Catalysed by endoglucanase: AQPE_3180, AQPE_4182, AQPE_4796.
  Cellodextrin <=> Cellobiose. Cellodextrin + (n-2) H2O <=> (n-2) D-Glucose + Cellobiose (R02887, EC 3.2.1.21). Catalysed by beta-glucosidase: AQPE_0143, AQPE_0295, AQPE_0317, AQPE_1500, AQPE_2623, AQPE_2800, AQPE_2812, AQPE_3722, AQPE_4538, AQPE_4541, AQPE_4542, AQPE_4543, AQPE_4594.
  Cellodextrin <=> Cellobiose (R11308, EC 3.2.1.4). Catalysed by endoglucanase: AQPE_3180, AQPE_4182, AQPE_4796.
  beta-D-Glucoside <=> D-Glucose. beta-D-Glucoside + H2O <=> D-Glucose + ROH (R03527, EC 3.2.1.21). Catalysed by beta-glucosidase: AQPE_0143, AQPE_0295, AQPE_0317, AQPE_1500, AQPE_2623, AQPE_2800, AQPE_2812, AQPE_3722, AQPE_4538, AQPE_4541, AQPE_4542, AQPE_4543, AQPE_4594.
  L-Gulonate <=> D-Fructuronate. L-Gulonate + NAD+ <=> D-Fructuronate + NADH + H+ (R10848, EC 1.1.1.380). Catalysed by L-gulonate 5-dehydrogenase: AQPE_4735.
  3-Dehydro-L-gulonate <=> (4R,5S)-4,5,6-Trihydroxy-2,3-dioxohexanoate. 3-Dehydro-L-gulonate + NAD+ <=> (4R,5S)-4,5,6-Trihydroxy-2,3-dioxohexanoate + NADH + H+ (R02637, EC 1.1.1.130). Catalysed by 3-dehydro-L-gulonate 2-dehydrogenase: AQPE_3768.
  3-Dehydro-L-gulonate <=> (4R,5S)-4,5,6-Trihydroxy-2,3-dioxohexanoate. 3-Dehydro-L-gulonate + NADP+ <=> (4R,5S)-4,5,6-Trihydroxy-2,3-dioxohexanoate + NADPH + H+ (R02639, EC 1.1.1.130). Catalysed by 3-dehydro-L-gulonate 2-dehydrogenase: AQPE_3768.
  L-Xylulose <=> L-Xylulose 1-phosphate. ATP + L-Xylulose <=> ADP + L-Xylulose 1-phosphate (R01902, EC 2.7.1.5). Catalysed by rhamnulokinase: AQPE_0574, AQPE_1827.
  L-Xylulose 1-phosphate <=> Glycolaldehyde. L-Xylulose 1-phosphate <=> Glycerone phosphate + Glycolaldehyde (R01785, EC 4.1.2.19). Catalysed by rhamnulose-1-phosphate aldolase: AQPE_2947.
  L-Arabinose <=> L-Ribulose (R01761, EC 5.3.1.4). Catalysed by L-arabinose isomerase: AQPE_3258.
  O-Succinyl-L-homoserine <=> 2-Oxobutanoate. O-Succinyl-L-homoserine + H2O <=> 2-Oxobutanoate + Succinate + Ammonia (R00999, EC 2.5.1.48). Catalysed by cystathionine gamma-synthase: AQPE_4334.
  O-Succinyl-L-homoserine <=> L-Homocysteine. O-Succinyl-L-homoserine + Hydrogen sulfide <=> L-Homocysteine + Succinate (R01288, EC 2.5.1.48). Catalysed by cystathionine gamma-synthase: AQPE_4334.
  Toluate <=> cis-1,2-Dihydroxy-4-methylcyclohexa-3,5-diene-1-carboxylate. Toluate + Oxygen + NADPH + H+ <=> cis-1,2-Dihydroxy-4-methylcyclohexa-3,5-diene-1-carboxylate + NADP+ (R05291, EC 1.14.12.-). Catalysed by benzoate/toluate 1,2-dioxygenase reductase component: AQPE_1456.
  (Indol-3-yl)acetamide <=> Indole-3-acetate. (Indol-3-yl)acetamide + H2O <=> Indole-3-acetate + Ammonia (R03096, EC 3.5.1.4). Catalysed by amidase: AQPE_2082.
  Phenylacetyl-CoA <=> Phenylacetic acid. Phenylacetyl-CoA + H2O <=> Phenylacetic acid + CoA (R09840, EC 3.1.2.-). Catalysed by acyl-CoA thioesterase: AQPE_3070.
  Nicotinate D-ribonucleotide <=> Deamino-NAD+. Deamino-NAD+ + H2O <=> AMP + Nicotinate D-ribonucleotide (R03004, EC 3.6.1.22). Catalysed by NAD+ diphosphatase: AQPE_4679.
  Nicotinate D-ribonucleotide <=> Nicotinate D-ribonucleoside. Nicotinate D-ribonucleotide + H2O <=> Nicotinate D-ribonucleoside + Orthophosphate (R03346, EC 3.1.3.5). Catalysed by 5'-nucleotidase: AQPE_0919; 5'/3'-nucleotidase: AQPE_4213.
  Nicotinate D-ribonucleoside <=> Nicotinate. Nicotinate D-ribonucleoside + Orthophosphate <=> Nicotinate + alpha-D-Ribose 1-phosphate + H+ (R02295, EC 2.4.2.1). Catalysed by purine-nucleoside phosphorylase: AQPE_1613.
  NAD+ <=> NADP+. ATP + NAD+ <=> ADP + NADP+ (R00104, EC 2.7.1.23). Catalysed by NAD+ kinase: AQPE_4111.
  NAD+ <=> Nicotinamide. NAD+ + Histone N6-acetyl-L-lysine + H2O <=> Nicotinamide + Histone-L-lysine + O-Acetyl-ADP-ribose + H+ (R10633, EC 2.3.1.286). Catalysed by NAD-dependent protein deacetylase/lipoamidase: AQPE_2210.
  NAD+ <=> Nicotinamide. NAD+ + Protein N6-acetyl-L-lysine + H2O <=> Nicotinamide + Protein lysine + O-Acetyl-ADP-ribose + H+ (R10634, EC 2.3.1.286). Catalysed by NAD-dependent protein deacetylase/lipoamidase: AQPE_2210.
  dGDP <=> dGTP. dGTP + Pyruvate <=> dGDP + Phosphoenolpyruvate (R01858, EC 2.7.1.40). Catalysed by pyruvate kinase: AQPE_5020.
  dGDP <=> dGMP. ATP + dGMP <=> ADP + dGDP (R02090, EC 2.7.4.8). Catalysed by guanylate kinase: AQPE_1547.
  dCDP <=> dCMP. ATP + dCMP <=> ADP + dCDP (R01665, EC 2.7.4.25). Catalysed by CMP/dCMP kinase: AQPE_4830.
  Links Enzyme N6-(lipoyl)lysine + 4-Methyl-2-oxopentanoate and [Dihydrolipoyllysine-residue (2-methylpropanoyl)transferase] S-(3-methylbutanoyl)dihydrolipoyllysine. 4-Methyl-2-oxopentanoate + Enzyme N6-(lipoyl)lysine <=> [Dihydrolipoyllysine-residue (2-methylpropanoyl)transferase] S-(3-methylbutanoyl)dihydrolipoyllysine + CO2 (R01702, EC 1.2.4.4). Catalysed by 2-oxoisovalerate dehydrogenase E1 component: AQPE_3533, AQPE_4976.
  1,4-beta-D-Mannan <=> D-Mannose. 1,4-beta-D-Mannan + (n-1) H2O <=> n D-Mannose (R01332, EC 3.2.1.78). Catalysed by mannan endo-1,4-beta-mannosidase: AQPE_1059.
  GDP-mannose <=> GDP-L-gulose (R07672, EC 5.1.3.18). Catalysed by GDP-D-mannose 3', 5'-epimerase: AQPE_1889.
  GDP-L-gulose <=> GDP-L-galactose (R07673, EC 5.1.3.-). Catalysed by GDP-D-mannose 3', 5'-epimerase: AQPE_1889.
  L-Alanine <=> Pyruvate. L-Alanine + NAD+ + H2O <=> Pyruvate + Ammonia + NADH + H+ (R00396, EC 1.4.1.1). Catalysed by alanine dehydrogenase: AQPE_1810, AQPE_3120.
  L-Alanine <=> D-Alanine (R00401, EC 5.1.1.1). Catalysed by Alr-MurF fusion protein: AQPE_1374.
  (1R,6S)-1,6-Dihydroxycyclohexa-2,4-diene-1-carboxylate <=> Benzoate. Benzoate + NADPH + H+ + Oxygen <=> (1R,6S)-1,6-Dihydroxycyclohexa-2,4-diene-1-carboxylate + NADP+ (R05622, EC 1.14.12.10). Catalysed by benzoate/toluate 1,2-dioxygenase reductase component: AQPE_1456.
  L-Citrulline <=> L-Arginine. L-Arginine + H2O <=> L-Citrulline + Ammonia (R00552, EC 3.5.3.6). Catalysed by arginine deiminase: AQPE_1464.
  4-Guanidinobutanamide <=> 4-Guanidinobutanoate. 4-Guanidinobutanamide + H2O <=> 4-Guanidinobutanoate + Ammonia (R03180, EC 3.5.1.4). Catalysed by amidase: AQPE_2082.
  D-Arginine <=> 5-Guanidino-2-oxopentanoate. D-Arginine + 2-Oxo acid <=> 5-Guanidino-2-oxopentanoate + D-Amino acid (R02924, EC 2.6.1.21). Catalysed by D-alanine transaminase: AQPE_1106.
  Indole <=> L-Tryptophan. L-Tryptophan + H2O <=> Indole + Pyruvate + Ammonia (R00673, EC 4.1.99.1). Catalysed by tryptophanase: AQPE_2212.
  Indole <=> L-Tryptophan. L-Serine + Indole <=> L-Tryptophan + H2O (R00674, EC 4.2.1.20). Catalysed by tryptophan synthase alpha chain: AQPE_1421; tryptophan synthase beta chain: AQPE_1422; tryptophan synthase beta chain: AQPE_2645.
  Pyridoxal phosphate <=> Pyridoxamine phosphate. Pyridoxamine phosphate + H2O + Oxygen <=> Pyridoxal phosphate + Ammonia + Hydrogen peroxide (R00277, EC 1.4.3.5). Catalysed by pyridoxamine 5'-phosphate oxidase: AQPE_0045.
  D-Gluconic acid <=> D-Glucono-1,5-lactone. D-Glucono-1,5-lactone + H2O <=> D-Gluconic acid (R01519, EC 3.1.1.17). Catalysed by gluconolactonase: AQPE_3770.
  O-Phospho-L-serine <=> L-Cysteine. O-Phospho-L-serine + Hydrogen sulfide <=> L-Cysteine + Orthophosphate (R07274, EC 2.5.1.47). Catalysed by cysteine synthase: AQPE_4054, AQPE_4055, AQPE_4162, AQPE_4408.
  Thymine <=> Thymidine. Thymidine + Orthophosphate <=> Thymine + 2-Deoxy-D-ribose 1-phosphate (R01570, EC 2.4.2.2). Catalysed by purine/pyrimidine-nucleoside phosphorylase: AQPE_0793.
  Thymidine <=> dTMP. ATP + Thymidine <=> ADP + dTMP (R01567, EC 2.7.1.21). Catalysed by thymidine kinase: AQPE_1375.
  dTTP <=> dTMP. dTTP + H2O <=> dTMP + Diphosphate (R11323, EC 3.6.1.-). Catalysed by nucleoside triphosphate pyrophosphatase: AQPE_1656.
  Thymidine <=> dTMP. dTMP + H2O <=> Thymidine + Orthophosphate (R01569, EC 3.1.3.5). Catalysed by 5'-nucleotidase: AQPE_0919; 5'/3'-nucleotidase: AQPE_4213.
  Biotin <=> Biotinyl-5'-AMP. ATP + Biotin <=> Diphosphate + Biotinyl-5'-AMP (R01074, EC 6.3.4.15). Catalysed by BirA family transcriptional regulator, biotin operon repressor / biotin---[acetyl-CoA-carboxylase] ligase: AQPE_0723.
  Biotinyl-5'-AMP <=> Holo-[carboxylase]. Biotinyl-5'-AMP + Apo-[carboxylase] <=> AMP + Holo-[carboxylase] (R05145, EC 6.3.4.15). Catalysed by BirA family transcriptional regulator, biotin operon repressor / biotin---[acetyl-CoA-carboxylase] ligase: AQPE_0723.
  Starch <=> alpha-D-Glucose. Starch + H2O <=> D-Glucose + Starch (R01790, EC 3.2.1.3). Catalysed by glucan 1,4-alpha-glucosidase: AQPE_0206, AQPE_0207.
  Starch <=> Dextrin. Starch <=> Dextrin + Maltose (R02112, EC 3.2.1.1). Catalysed by alpha-amylase: AQPE_0118.
  Maltodextrin <=> Maltose. Maltodextrin + H2O <=> Maltose (R11262, EC 3.2.1.1). Catalysed by alpha-amylase: AQPE_0118.
  Maltose <=> D-Glucose. Maltose + H2O <=> 2 D-Glucose (R00028, EC 3.2.1.20). Catalysed by alpha-glucosidase: AQPE_1033, AQPE_1063, AQPE_4512.
  Maltose <=> D-Glucose. Maltose + Orthophosphate <=> D-Glucose + beta-D-Glucose 1-phosphate (R01555, EC 2.4.1.8). Catalysed by maltose phosphorylase: AQPE_2257.
  Maltose <=> D-Glucose. Amylose + n D-Glucose <=> n Maltose (R05196, EC 2.4.1.25). Catalysed by 4-alpha-glucanotransferase: AQPE_3352, AQPE_4107.
  7,8-Dihydrobiopterin <=> Biopterin. 7,8-Dihydrobiopterin + NADP+ <=> Biopterin + NADPH + H+ (R12644, EC 1.5.1.33). Catalysed by pteridine reductase: AQPE_2043.
  Tetrahydrobiopterin <=> Biopterin. Tetrahydrobiopterin + 2 NADP+ <=> Biopterin + 2 NADPH + 2 H+ (R01812, EC 1.5.1.33). Catalysed by pteridine reductase: AQPE_2043.
  4a-Hydroxytetrahydrobiopterin <=> Dihydrobiopterin. 4a-Hydroxytetrahydrobiopterin <=> Dihydrobiopterin + H2O (R04734, EC 4.2.1.96). Catalysed by 4a-hydroxytetrahydrobiopterin dehydratase: AQPE_1644.
  Tetrahydrobiopterin <=> 7,8-Dihydrobiopterin. Tetrahydrobiopterin + NADP+ <=> 7,8-Dihydrobiopterin + NADPH + H+ (R11765, EC 1.5.1.3, 1.5.1.33). Catalysed by dihydrofolate reductase: AQPE_3153; pteridine reductase: AQPE_2043.
  Naringenin 7-O-beta-D-glucoside <=> Naringin. Naringin + H2O <=> Naringenin 7-O-beta-D-glucoside + beta-L-Rhamnose (R13064, EC 3.2.1.40). Catalysed by alpha-L-rhamnosidase: AQPE_0218, AQPE_0667, AQPE_1823, AQPE_2620, AQPE_2754, AQPE_4713.
  Naringenin <=> Naringenin 7-O-beta-D-glucoside. Naringenin 7-O-beta-D-glucoside + H2O <=> Naringenin + beta-D-Glucose (R13081, EC 3.2.1.21). Catalysed by beta-glucosidase: AQPE_0143, AQPE_0295, AQPE_0317, AQPE_1500, AQPE_2623, AQPE_2800, AQPE_2812, AQPE_3722, AQPE_4538, AQPE_4541, AQPE_4542, AQPE_4543, AQPE_4594.
  N-Acetylneuraminate <=> N-Acetyl-D-mannosamine. N-Acetylneuraminate <=> N-Acetyl-D-mannosamine + Pyruvate (R01811, EC 4.1.3.3). Catalysed by N-acetylneuraminate lyase: AQPE_4366.
  (S)-4-Hydroxymandelonitrile <=> Dhurrin. Dhurrin + H2O <=> (S)-4-Hydroxymandelonitrile + beta-D-Glucose (R10035, EC 3.2.1.21). Catalysed by beta-glucosidase: AQPE_0143, AQPE_0295, AQPE_0317, AQPE_1500, AQPE_2623, AQPE_2800, AQPE_2812, AQPE_3722, AQPE_4538, AQPE_4541, AQPE_4542, AQPE_4543, AQPE_4594.
  3-Dehydrosphinganine <=> Oxidized ceramide. 3-Dehydrosphinganine + Acyl-CoA <=> Oxidized ceramide + CoA (R13552, EC 2.3.1.-). Catalysed by bacterial ceramide synthase: AQPE_3108.
  N-Acylsphingosine <=> Glucosylceramide. Glucosylceramide + H2O <=> D-Glucose + N-Acylsphingosine (R01498, EC 3.2.1.45). Catalysed by glucosylceramidase: AQPE_1362, AQPE_3806.
  Galactosylceramide <=> GM4. Galactosylceramide + N-Acetylneuraminate <=> GM4 + H2O (R04018, EC 3.2.1.18). Catalysed by sialidase-1: AQPE_4363.
  L-Ribulose 5-phosphate <=> L-Ribulose. ATP + L-Ribulose <=> ADP + L-Ribulose 5-phosphate (R02439, EC 2.7.1.16). Catalysed by L-ribulokinase: AQPE_1031.
  Molybdoenzyme molybdenum cofactor <=> Guanylyl molybdenum cofactor. Molybdoenzyme molybdenum cofactor + GTP <=> Guanylyl molybdenum cofactor + Diphosphate (R11581, EC 2.7.7.77). Catalysed by molybdenum cofactor guanylyltransferase: AQPE_3833.
  Molybdoenzyme molybdenum cofactor <=> Cytidylyl molybdenum cofactor. Molybdoenzyme molybdenum cofactor + CTP <=> Cytidylyl molybdenum cofactor + Diphosphate (R11582, EC 2.7.7.76). Catalysed by molybdenum cofactor cytidylyltransferase: AQPE_1596.
  Propanoate <=> Propanoyl-CoA. ATP + Propanoate + CoA <=> ADP + Orthophosphate + Propanoyl-CoA (R00920, EC 6.2.1.13). Catalysed by acetate---CoA ligase (ADP-forming): AQPE_1661.
  Propanoate <=> Propanoyl-CoA. ATP + Propanoate + CoA <=> AMP + Diphosphate + Propanoyl-CoA (R00925, EC 6.2.1.1). Catalysed by acetyl-CoA synthetase: AQPE_0060, AQPE_3362.
  Propanoate <=> Propanoyl phosphate. ATP + Propanoate <=> ADP + Propanoyl phosphate (R01353, EC 2.7.2.1). Catalysed by acetate kinase: AQPE_0579.
  D-Tagatose 6-phosphate <=> D-Tagatose 1,6-bisphosphate. D-Tagatose 6-phosphate + ATP <=> D-Tagatose 1,6-bisphosphate + ADP (R03236, EC 2.7.1.11). Catalysed by 6-phosphofructokinase 1: AQPE_4832; ATP-dependent phosphofructokinase / diphosphate-dependent phosphofructokinase: AQPE_1367.
  D-Tagatose 6-phosphate <=> D-Tagatose 1,6-bisphosphate. CTP + D-Tagatose 6-phosphate <=> CDP + D-Tagatose 1,6-bisphosphate (R03237, EC 2.7.1.11). Catalysed by 6-phosphofructokinase 1: AQPE_4832.
  D-Tagatose 6-phosphate <=> D-Tagatose 1,6-bisphosphate. UTP + D-Tagatose 6-phosphate <=> UDP + D-Tagatose 1,6-bisphosphate (R03238, EC 2.7.1.11). Catalysed by 6-phosphofructokinase 1: AQPE_4832.
  D-Tagatose 6-phosphate <=> D-Tagatose 1,6-bisphosphate. ITP + D-Tagatose 6-phosphate <=> IDP + D-Tagatose 1,6-bisphosphate (R03239, EC 2.7.1.11). Catalysed by 6-phosphofructokinase 1: AQPE_4832.
  myo-Inositol 4-phosphate <=> myo-Inositol. myo-Inositol 4-phosphate + H2O <=> myo-Inositol + Orthophosphate (R01186, EC 3.1.3.25). Catalysed by myo-inositol-1(or 4)-monophosphatase: AQPE_3335.
  Agmatine <=> N-Carbamoylputrescine. Agmatine + H2O <=> N-Carbamoylputrescine + Ammonia (R01416, EC 3.5.3.12). Catalysed by agmatine deiminase: AQPE_0846.
  N-Carbamoylputrescine <=> Putrescine. N-Carbamoylputrescine + H2O <=> Putrescine + CO2 + Ammonia (R01152, EC 3.5.1.53). Catalysed by N-carbamoylputrescine amidase: AQPE_0843.
  Putrescine <=> N-Acetylputrescine. Acetyl-CoA + Putrescine <=> CoA + N-Acetylputrescine (R01154, EC 2.3.1.57). Catalysed by diamine N-acetyltransferase: AQPE_3292.
  Creatinine <=> Creatine. Creatinine + H2O <=> Creatine (R01884, EC 3.5.2.10). Catalysed by creatinine amidohydrolase: AQPE_1134, AQPE_3225, AQPE_4369, AQPE_4423.
  L-Glutamate 5-semialdehyde <=> L-Glutamate. L-Glutamate 5-semialdehyde + NAD+ + H2O <=> L-Glutamate + NADH + H+ (R00245, EC 1.2.1.88). Catalysed by 1-pyrroline-5-carboxylate dehydrogenase: AQPE_3273.
  3'-Phosphoadenylyl sulfate <=> Adenylyl sulfate. 3'-Phosphoadenylyl sulfate + H2O <=> Adenylyl sulfate + Orthophosphate (R00508, EC 3.1.3.7). Catalysed by 3'(2'), 5'-bisphosphate nucleotidase: AQPE_0483; bifunctional oligoribonuclease and PAP phosphatase NrnA: AQPE_3796.
  D-Galactose <=> D-Tagatose (R13545, EC 5.3.1.4). Catalysed by L-arabinose isomerase: AQPE_3258.
  Arabinan <=> L-Arabinose. Arabinan + H2O <=> Arabinan + L-Arabinose (R01762, EC 3.2.1.55). Catalysed by alpha-L-arabinofuranosidase: AQPE_4105; arabinoxylan arabinofuranohydrolase: AQPE_0142.
  Lactose <=> alpha-D-Glucose + D-Galactose. Lactose + H2O <=> alpha-D-Glucose + D-Galactose (R01678, EC 3.2.1.23). Catalysed by beta-galactosidase: AQPE_0221, AQPE_0913, AQPE_1074, AQPE_1273, AQPE_2023, AQPE_2609, AQPE_2811, AQPE_3837.
  Raffinose <=> Sucrose. Raffinose + H2O <=> D-Galactose + Sucrose (R01103, EC 3.2.1.22). Catalysed by alpha-galactosidase: AQPE_0837, AQPE_1314, AQPE_2596, AQPE_4511.
  Melibiose <=> D-Glucose. Melibiose + H2O <=> D-Galactose + D-Glucose (R01101, EC 3.2.1.22). Catalysed by alpha-galactosidase: AQPE_0837, AQPE_1314, AQPE_2596, AQPE_4511.
  D-Gal alpha 1->6D-Gal alpha 1->6D-Glucose <=> D-Galactose. D-Gal alpha 1->6D-Gal alpha 1->6D-Glucose + H2O <=> D-Galactose + Melibiose (R05549, EC 3.2.1.22). Catalysed by alpha-galactosidase: AQPE_0837, AQPE_1314, AQPE_2596, AQPE_4511.
  Raffinose <=> Stachyose. Stachyose + H2O <=> Raffinose + D-Galactose (R03634, EC 3.2.1.22). Catalysed by alpha-galactosidase: AQPE_0837, AQPE_1314, AQPE_2596, AQPE_4511.
  sn-Glycerol 3-phosphate <=> Glycerone phosphate. sn-Glycerol 3-phosphate + NAD+ <=> Glycerone phosphate + NADH + H+ (R00842, EC 1.1.1.94). Catalysed by glycerol-3-phosphate dehydrogenase (NAD(P)+): AQPE_3508.
  sn-Glycerol 3-phosphate <=> Glycerone phosphate. sn-Glycerol 3-phosphate + NADP+ <=> Glycerone phosphate + NADPH + H+ (R00844, EC 1.1.1.94). Catalysed by glycerol-3-phosphate dehydrogenase (NAD(P)+): AQPE_3508.
